# DNA replication - Curtobacterium flaccumfaciens AGQB46
KEGG pathway cpoi03030
Organism: Curtobacterium flaccumfaciens AGQB46 (Prokaryotes > Bacteria > Actinomycetota > Curtobacterium)
Projected from a reference pathway through KEGG orthologs, so not all of it need apply to this organism.
Only part of this genome's gene assignments is listed here.
Class: Genetic Information Processing > Replication and repair

A complex network of interacting proteins and enzymes is required for DNA replication. Generally, DNA replication follows a multistep enzymatic pathway. At the DNA replication fork, a DNA helicase (DnaB or MCM complex) precedes the DNA synthetic machinery and unwinds the duplex parental DNA in cooperation with the SSB or RPA. On the leading strand, replication occurs continuously in a 5 to 3 direction, whereas on the lagging strand, DNA replication occurs discontinuously by synthesis and joining of short Okazaki fragments. In prokaryotes, the leading strand replication apparatus consists of a DNA polymerase (pol III core), a sliding clamp (beta), and a clamp loader (gamma delta complex). The DNA primase (DnaG) is needed to form RNA primers. Normally, during replication of the lagging-strand DNA template, an RNA primer is removed either by an RNase H or by the 5 to 3 exonuclease activity of DNA pol I, and the DNA ligase joins the Okazaki fragments. In eukaryotes, three DNA polymerases (alpha, delta, and epsilon) have been identified. DNA primase forms a permanent complex with DNA polymerase alpha. PCNA and RFC function as a clamp and a clamp loader. FEN 1 and RNase H1 remove the RNA from the Okazaki fragments and DNA ligase I joins the DNA.

Genes
* ligA (OE229_07470): DNA ligase (NAD+) [K01972; EC 6.5.1.2]
* dnaB (OE229_02490): replicative DNA helicase [K02314; EC 5.6.2.3]
* dnaG (OE229_10180): DNA primase [K02316; EC 2.7.7.101]
* polA (OE229_12205): DNA polymerase I [K02335; EC 2.7.7.7]
* dnaE (OE229_09885): DNA polymerase III subunit alpha [K02337; EC 2.7.7.7]
* dnaN (OE229_02590): DNA polymerase III subunit beta [K02338; EC 2.7.7.7]
* OE229_14415: DNA polymerase III subunit delta' [K02341; EC 2.7.7.7]
* OE229_06990: exonuclease domain-containing protein [K02342; EC 2.7.7.7]
* OE229_11990: 3'-5' exonuclease [K02342; EC 2.7.7.7]
